A KEGG organism pathway
Organism: Escherichia coli K-12 DH10B (Prokaryotes > Bacteria > Enterobacteria > Escherichia)
Projected from a reference pathway through KEGG orthologs, so not all of it need apply to this organism.

[Reactions]
  2,5-Dichloro-carboxymethylenebut-2-en-4-olide => 2,5-Dichloro-4-oxohex-2-enedioate. 2,5-Dichloro-carboxymethylenebut-2-en-4-olide + H2O <=> 2,5-Dichloro-4-oxohex-2-enedioate (R06835, EC 3.1.1.45). Catalysed by carboxymethylenebutenolidase: ysgA (ECDH10B_4021).
  cis-2-Chloro-4-carboxymethylenebut-2-en-1,4-olide => 2-Chloromaleylacetate. cis-2-Chloro-4-carboxymethylenebut-2-en-1,4-olide + H2O <=> 2-Chloromaleylacetate (R05511, EC 3.1.1.45). Catalysed by carboxymethylenebutenolidase: ysgA.
  trans-4-Carboxymethylenebut-2-en-4-olide => 2-Maleylacetate. trans-4-Carboxymethylenebut-2-en-4-olide + H2O <=> 2-Maleylacetate (R06838, EC 3.1.1.45). Catalysed by carboxymethylenebutenolidase: ysgA.
  cis-4-Carboxymethylenebut-2-en-4-olide => 2-Maleylacetate. cis-4-Carboxymethylenebut-2-en-4-olide + H2O <=> 2-Maleylacetate (R03893, EC 3.1.1.45). Catalysed by carboxymethylenebutenolidase: ysgA.
  Protoanemonin => cis-Acetylacrylate. Protoanemonin + H2O <=> cis-Acetylacrylate (R05510, EC 3.1.1.45). Catalysed by carboxymethylenebutenolidase: ysgA.
  2,3,5-Trichlorodienelactone => 2,3,5-Trichloromaleylacetate. 2,3,5-Trichlorodienelactone + H2O <=> 2,3,5-Trichloromaleylacetate (R09136, EC 3.1.1.45). Catalysed by carboxymethylenebutenolidase: ysgA.

This pathway is Chlorocyclohexane and chlorobenzene degradation - Escherichia coli K-12 DH10B.
KEGG pathway ecd00361
Class: Metabolism > Xenobiotics biodegradation and metabolism
